626937.26 (emmamglass/ProbioticsAndWomensHealth): Purine metabolism
Organism: Christensenella minuta
67 reactions and 85 genes.
The model file names no subsystems; reactions are grouped by the subsystem or pathway that their identifiers have in BiGG, VMH, KEGG or MetaCyc, so a group may be only a fragment of its pathway.
Identifiers like rsi:Runsl_2787 are KEGG genes, often of other species, which seem to stand in for this genome's matching genes.

reaction | equation | compartment | EC | gene rule | PMID
rxn35429_c: Adenylate Cyclase, Nucleus | ATP => cAMP + PPi + H+ | cytosol | 4.6.1.1 | rsi:Runsl_2787 or pko:PKOR_14305 or mets:DK389_23420 or nct:NMSP_1511 or dar:Daro_1897 or let:O77CONTIG1_01631 or dwd:DSCW_13720 or mpro:BJP34_29000 or emx:FKV68_21460 or maes:Ga0123461_0742 or rga:RGR602_CH00817 or mfn:Ga0123462_1563 or arp:NIES39_E02730 or rhl:LPU83_pLPU83d0820 or ter:Tery_3412 or aba:Acid345_2395 or lfs:HFV01_24045 or dar:Daro_1993 or rhl:LPU83_pLPU83d0818 or bof:FQV39_14950 or msl:Msil_1887 or metu:GNH96_15215 | -
rxn35432_c: Adenosine 3',5'-Phosphate 5'-Nucleotidohydrolase, Nucleus | H2O + cAMP => AMP + H+ | cytosol | 3.1.4.17, 3.1.4.53 | fsy:FsymDg_3445 or cfu:CFU_3769 or ccoh:SAMEA4530647_0482 | -
rxn35443_c: Guanylate Cyclase, Nucleus | GTP => cGMP + PPi + H+ | cytosol | 4.6.1.1, 4.6.1.2 | rsi:Runsl_2787 or pko:PKOR_14305 or mets:DK389_23420 or nct:NMSP_1511 or dar:Daro_1897 or let:O77CONTIG1_01631 or dwd:DSCW_13720 or mpro:BJP34_29000 or emx:FKV68_21460 or maes:Ga0123461_0742 or rga:RGR602_CH00817 or mfn:Ga0123462_1563 or arp:NIES39_E02730 or rhl:LPU83_pLPU83d0820 or ter:Tery_3412 or aba:Acid345_2395 or lfs:HFV01_24045 or dar:Daro_1993 or rhl:LPU83_pLPU83d0818 or bof:FQV39_14950 or msl:Msil_1887 or metu:GNH96_15215 | -
rxn05115_c: 5-carboxyamino-1-(5-phospho-D-ribosyl)imidazole carboxymutase | 5'-Phosphoribosyl-4-carboxy-5-aminoimidazole => 5-phosphoribosyl-5-carboxyaminoimidazole + H+ | cytosol | 5.4.99.18 | cmiu:B1H56_04650 | -
rxn28100_c: Glutamine Ribosylpyrophosphate 5-Phosphate Amidotransferase | PRPP + H2O + L-Glutamine => 5-Phosphoribosylamine + PPi + L-Glutamate + H+ | cytosol | 2.4.2.14 | tao:THIAE_06415 or cmiu:B1H56_08695 or cmiu:B1H56_04640 | -
rxn27916_c: Phosphoribosylglycinamide Synthetase | ATP + Glycine + 5-Phosphoribosylamine => GAR + ADP + Phosphate + H+ | cytosol | 6.3.4.13 | cmiu:B1H56_04620 | -
rxn32750_c: Phosphoribosylglycinamide Formyltransferase | 10-Formyltetrahydrofolate + GAR <=> H+ + Tetrahydrofolate + N-Formyl-GAR | cytosol | 2.1.2.2 | cmiu:B1H56_04630 | -
rxn27692_c: 10-Formyltetrahydrofolate:5'-phosphoribosyl-5-amino-4- | 10-Formyltetrahydrofolate + AICAR <=> FAICAR + Tetrahydrofolate | cytosol | 2.1.2.3 | cmiu:B1H56_04625 | -
rxn30710_c: IMP 1,2-hydrolase (decyclizing) | FAICAR => H2O + IMP | cytosol | 2.1.2.3, 3.5.4.10 | cmiu:B1H56_04625 | -
rxn27686_c: ADENYLOSUCCINATE-SYNTHASE-RXN | IMP + GTP + L-Aspartate => Adenylosuccinate + Phosphate + GDP + 2 H+ | cytosol | 6.3.4.4 | cmiu:B1H56_00220 | -
rxn27708_c: 6-N-(1,2-dicarboxyethyl)AMP AMP-lyase | Adenylosuccinate <=> AMP + Fumarate | cytosol | 4.3.2.2 | cmiu:B1H56_03575 | -
rxn35698_c: 6-N-(1,2-Dicarboxyethyl)Amp Amp-Lyase | SAICAR <=> Fumarate + AICAR | cytosol | 4.3.2.2 | cmiu:B1H56_03575 | -
rxn30907_c: 5'-AMP nucleotidase | H2O + IMP <=> Phosphate + Inosine | cytosol | 3.1.3.5, 3.1.3.99 | cmiu:B1H56_14160 or cmiu:B1H56_03555 or cmiu:B1H56_07835 or gpa:GPA_27650 | -
rxn37600_c: Inosinase | H2O + Inosine <=> HYXN + beta-D-Ribofuranose | cytosol | 3.2.2.1, 3.2.2.2 | cmiu:B1H56_01755 | -
rxn01358_c: Inosine:Phosphate Alpha-D-Ribosyltransferase | HYXN + Ribose 1-phosphate => Inosine + Phosphate | cytosol | 2.4.2.1, 2.4.2.15 | cmiu:B1H56_03505 | -
rxn01985_c: Deoxyinosine:orthophosphate ribosyltransferase | HYXN + deoxyribose-1-phosphate => Deoxyinosine + Phosphate | cytosol | 2.4.2.1, 2.4.2.4 | cmiu:B1H56_03505 | -
rxn32969_c: Hypoxanthine Phosphoribosyltransferase | PRPP + HYXN => PPi + H+ + IMP | cytosol | 2.4.2.8 | cmiu:B1H56_08835 | -
rxn27944_c: IMP dehydrogenase | H2O + NAD + IMP <=> NADH + H+ + XMP | cytosol | 1.1.1.205 | cmiu:B1H56_04700 | -
rxn27919_c: Gmp Synthetase | XMP + ATP + NH3 => GMP + PPi + AMP + 3 H+ | cytosol | 6.3.4.1, 6.3.5.2 | chv:CHELV3228_0390 or cmiu:B1H56_04690 | -
rxn30908_c: 5'-AMP nucleotidase | H2O + GMP <=> Phosphate + Guanosine | cytosol | 3.1.3.5 | cmiu:B1H56_14160 or cmiu:B1H56_03555 or cmiu:B1H56_07835 or gpa:GPA_27650 | -
rxn15229_c: Guanosine ribohydrolase | H2O + Guanosine <=> Guanine + beta-D-Ribofuranose | cytosol | 3.2.2.1 | cmiu:B1H56_01755 | -
rxn01446_c: Deoxyguanosine:orthophosphate ribosyltransferase | Guanine + deoxyribose-1-phosphate => Phosphate + Deoxyguanosine | cytosol | 2.4.2.1, 2.4.2.4 | cmiu:B1H56_03505 | -
rxn01352_c: dGTP triphosphohydrolase | H2O + dGTP <=> Deoxyguanosine + H+ + Triphosphate | cytosol | 3.1.5.1 | cmiu:B1H56_02525 | -
rxn30189_c: Purine Nucleoside Phosphorylase | Guanine + Ribose 1-phosphate => Guanosine + Phosphate | cytosol | 2.4.2.1, 2.4.2.15 | cmiu:B1H56_03505 | -
rxn32386_c: Diphosphate 5-Phospho-Alpha-D-Ribosyltransferase | PRPP + Guanine => PPi + H+ + GMP | cytosol | 2.4.2.22, 2.4.2.7, 2.4.2.8 | eav:EH197_15945 or cmiu:B1H56_08835 or cmiu:B1H56_04055 | -
rxn32176_c: Guanylate Kinase | ATP + H+ + GMP <=> ADP + GDP | cytosol | 2.7.4.8 | cmiu:B1H56_04250 | -
rxn37586_c: N-Ribosyladenine Ribohydrolase | H2O + Adenosine <=> Adenine + beta-D-Ribofuranose | cytosol | 3.2.2.1, 3.2.2.7 | cmiu:B1H56_01755 | -
rxn30188_c: Purine Nucleoside Phosphorylase | Phosphate + Adenosine <=> Adenine + Ribose 1-phosphate | cytosol | 2.4.2.1 | cmiu:B1H56_03505 | -
rxn01859_c: Deoxyadenosine:orthophosphate ribosyltransferase | Adenine + deoxyribose-1-phosphate => Phosphate + Deoxyadenosine | cytosol | 2.4.2.1 | cmiu:B1H56_03505 | -
rxn38024_c: ADENPRIBOSYLTRAN-RXN | PRPP + Adenine => PPi + AMP + H+ | cytosol | 2.4.2.7, 2.4.2.8 | cmiu:B1H56_08835 or cmiu:B1H56_04055 | -
rxn33382_c: Xanthosine:Orthophosphate Ribosyltransferase | XAN + Ribose 1-phosphate => Xanthosine + Phosphate | cytosol | 2.4.2.-, 2.4.2.1 | cmiu:B1H56_03505 | -
rxn32246_c: RXN0-363 | H2O + Xanthosine <=> D-Ribose + XAN | cytosol | 3.2.2.1, 3.2.2.8 | cmiu:B1H56_01755 | -
rxn33365_c: Xmp:Pyrophosphate Phosphoribosyltransferase | PRPP + XAN => PPi + H+ + XMP | cytosol | 2.4.2.22, 2.4.2.8 | eav:EH197_15945 or cmiu:B1H56_08835 | -
rxn38134_c: GMP synthase | H2O + ATP + L-Glutamine + XMP => PPi + AMP + L-Glutamate + 3 H+ + GMP | cytosol | 6.3.5.2 | chv:CHELV3228_0390 or cmiu:B1H56_04690 | -
rxn33762_c: Xanthosine 5'-Phosphate Phosphohydrolase | H2O + XMP => Phosphate + Xanthosine | cytosol | 3.1.3.5 | cmiu:B1H56_14160 or cmiu:B1H56_03555 or cmiu:B1H56_07835 or gpa:GPA_27650 | -
rxn32174_c: Phosphoribosylformylglycinamidine Synthase | N-Formyl-GAR + H2O + ATP + L-Glutamine => ADP + Phosphate + L-Glutamate + H+ + 5'-Phosphoribosylformylglycinamidine | cytosol | 6.3.5.3 | hco:LOKO_01542 or cmiu:B1H56_11520 | -
rxn32851_c: Phosphoribosylformylglycinamidine Cyclo-Ligase | 5'-Phosphoribosylformylglycinamidine + ATP <=> AIR + ADP + Phosphate + H+ | cytosol | 6.3.3.1 | erm:EYR00_11420 or ruk:A4V00_16220 or cmiu:B1H56_04635 | -
rxn33490_c: Sulfate Adenylyltransferase | APS + PPi => Sulfate + ATP | cytosol | 2.7.7.4 | gur:Gura_3828 or dvn:HQ394_03370 or rpe:RPE_1761 or siw:GH266_22315 or ctyk:CTK_C12920 or alus:STSP2_00020 | -
rxn27688_c: Adenylylsulfate Kinase | ATP + APS <=> 3-phosphoadenylylsulfate + ADP + H+ | cytosol | 2.7.1.25 | gur:Gura_3828 or dvn:HQ394_03370 or rpe:RPE_1761 or siw:GH266_22315 or ctyk:CTK_C12920 or alus:STSP2_00020 | -
rxn38233_c: 3.6.4.9-RXN | H2O + ATP => ADP + Phosphate + H+ | cytosol | 3.6.1.15, 3.6.1.3, 3.6.1.5 | eft:M395_04585 or fpl:Ferp_0745 or acac:EYQ97_08600 or abut:Ami103574_10230 or aaxa:NCTC10138_00241 or cbei:LF65_00678 or peo:AS203_09430 | -
rxn33474_c: 2'-Deoxyadenosine 5'-monophosphate phosphohydrolase | dAMP + H2O => Deoxyadenosine + Phosphate | cytosol | 3.1.3.5 | cmiu:B1H56_00785 or cmiu:B1H56_14160 or cmiu:B1H56_03555 or cmiu:B1H56_07835 or gpa:GPA_27650 | -
rxn37546_c: Phosphoribosylaminoimidazole-Succinocarboxamide Synthetase | ATP + L-Aspartate + 5'-Phosphoribosyl-4-carboxy-5-aminoimidazole => SAICAR + ADP + Phosphate + 2 H+ | cytosol | 6.3.2.6 | cmiu:B1H56_04645 | -
rxn35431_c: APS:ATP adenylyltransferase | ATP + APS => AppppA + Sulfate + H+ | cytosol | 2.7.7.53 | thm:CL1_0673 | -
rxn35428_c: ADP:ATP adenylyltransferase | ATP + ADP => Phosphate + H+ + AppppA | cytosol | 2.7.7.53 | thm:CL1_0673 | -
rxn31973_c: 5'-Nucleotidase | H2O + AMP => Phosphate + Adenosine | cytosol | 3.1.3.5 | cmiu:B1H56_14160 or cmiu:B1H56_03555 or cmiu:B1H56_07835 or gpa:GPA_27650 | -
rxn30429_c: 2'-Deoxyguanosine 5'-diphosphate:oxidized-thioredoxin | GDP + trdrd <=> dGDP + H2O + trdox | cytosol | 1.17.4.1 | cmiu:B1H56_03205 or bdo:EL88_08920 | -
rxn32939_c: Dgmp Phosphotransferase | ATP + H+ + dGMP <=> ADP + dGDP | cytosol | 2.7.4.12, 2.7.4.8 | cmiu:B1H56_04250 | -
rxn35430_c: dATP:pyruvate O2-phosphotransferase | Phosphoenolpyruvate + H+ + dGDP <=> Pyruvate + dGTP | cytosol | 2.7.1.40 | cmiu:B1H56_03225 | -
rxn35442_c: GTP:pyruvate 2-O-phosphotransferase | GDP + Phosphoenolpyruvate + H+ <=> Pyruvate + GTP | cytosol | 2.7.1.40 | cmiu:B1H56_03225 | -
rxn35439_c: dATP:pyruvate 2-O-phosphotransferase | Phosphoenolpyruvate + H+ + dADP <=> Pyruvate + dATP | cytosol | 2.7.1.40 | cmiu:B1H56_03225 | -
rxn32974_c: 2'-Deoxyguanosine 5'-triphosphate diphosphohydrolase | H2O + dGTP => PPi + 2 H+ + dGMP | cytosol | 3.6.1.-, 3.6.1.19 | sgn:SGRA_3770 or cmiu:B1H56_04930 or cst:CLOST_0588 or ntr:B0W44_04475 | -
rxn32378_c: 2'-Deoxyguanosine 5'-monophosphate phosphohydrolase | dGMP + H2O => Deoxyguanosine + Phosphate | cytosol | 3.1.3.5 | cmiu:B1H56_00785 or cmiu:B1H56_14160 or cmiu:B1H56_03555 or cmiu:B1H56_07835 or gpa:GPA_27650 | -
rxn30428_c: 2'-Deoxyadenosine 5'-diphosphate:oxidized-thioredoxin | ADP + trdrd <=> dADP + H2O + trdox | cytosol | 1.17.4.1 | cmiu:B1H56_03205 or bdo:EL88_08920 | -
rxn32473_c: Atp:Damp Phosphotransferase | ATP + H+ + dAMP <=> ADP + dADP | cytosol | 2.7.4.11, 2.7.4.3 | cmiu:B1H56_10135 | -
rxn27685_c: Adenylokinase | ATP + AMP + H+ <=> 2 ADP | cytosol | 2.7.4.3 | cmiu:B1H56_10135 | -
rxn33193_c: Gtp Diphosphokinase | ATP + GTP <=> Guanosine 5'-triphosphate,3'-diphosphate + AMP + 2 H+ | cytosol | 2.7.6.5 | acit:HPK19_23920 or cmiu:B1H56_04050 | -
rxn33412_c: Guanosine-5'-Triphosphate,3'-Diphosphate Pyrophosphatase | H2O + Guanosine 5'-triphosphate,3'-diphosphate => Guanosine 3',5'-bis(diphosphate) + Phosphate + H+ | cytosol | 3.6.1.11, 3.6.1.40 | thet:F1847_00030 or tid:Thein_0147 | -
rxn33062_c: Guanosine-3',5'-bis(diphosphate) 3'-pyrophosphohydrolase | H2O + Guanosine 3',5'-bis(diphosphate) => PPi + GDP | cytosol | 3.1.7.2 | cmiu:B1H56_04050 | -
rxn02518_c: 2'-Deoxyinosine-5'-triphosphate pyrophosphohydrolase | dITP + H2O => dIMP + PPi + 2 H+ | cytosol | 3.6.1.-, 3.6.1.19 | sgn:SGRA_3770 or cmiu:B1H56_04930 or cst:CLOST_0588 or ntr:B0W44_04475 | -
rxn01962_c: XTP pyrophosphohydrolase | XTP + H2O => PPi + 2 H+ + XMP | cytosol | 3.6.1.-, 3.6.1.19, 3.6.1.66 | sgn:SGRA_3770 or cmiu:B1H56_04930 or cst:CLOST_0588 or ntr:B0W44_04475 | -
rxn33568_c: GTP diphosphohydrolase (diphosphate-forming) | H2O + GTP => PPi + 2 H+ + GMP | cytosol | 3.6.1.19, 3.6.1.8 | sgn:SGRA_3770 or cmiu:B1H56_04930 or cst:CLOST_0588 or ntr:B0W44_04475 | -
rxn32148_c: Inosine 5'-triphosphate pyrophosphohydrolase | H2O + ITP => PPi + 2 H+ + IMP | cytosol | 3.6.1.-, 3.6.1.19, 3.6.1.8 | sgn:SGRA_3770 or cmiu:B1H56_04930 or cst:CLOST_0588 or ntr:B0W44_04475 | -
rxn37674_c: ATP:carbamate phosphotransferase | ADP + 2 H+ + Carbamoylphosphate => ATP + CO2 + NH3 | cytosol | 2.7.2.2 | cmiu:B1H56_06190 | -
rxn03039_c: 1-(5'-Phosphoribosyl)-5-Amino-4-Imidazolecarboxamide:Pyrophosphate Phosphoribosyltransferase | 5-Amino-4-imidazolecarboxyamide + PRPP => AICAR + PPi + H+ | cytosol | 2.4.2.7 | cmiu:B1H56_04055 | -
rxn16356_c: Urate,Nadh:Oxygen Oxidoreductase (5-Hydroxyisourate Forming) | Urate + NADH + O2 + H+ => 5-Hydroxyisourate + H2O + NAD | cytosol | 1.14.13.113 | kgy:EHF36_08190 | -
rxn28560_c: Adp-Ribose Pyrophosphatase | ADPribose + H2O => AMP + 2 H+ + ribose-5-phosphate | cytosol | 3.6.1.-, 3.6.1.13, 3.6.1.21 | cmiu:B1H56_07830 | -
rxn27429_c: Ureidoglycolase | Ureidoglycolate <=> Glyoxalate + Urea | cytosol | 4.3.2.3 | cmiu:B1H56_01685 | -

Genes: rsi:Runsl_2787, pko:PKOR_14305, mets:DK389_23420, nct:NMSP_1511, dar:Daro_1897, let:O77CONTIG1_01631, dwd:DSCW_13720, mpro:BJP34_29000, emx:FKV68_21460, maes:Ga0123461_0742, rga:RGR602_CH00817, mfn:Ga0123462_1563, arp:NIES39_E02730, rhl:LPU83_pLPU83d0820, ter:Tery_3412, aba:Acid345_2395, lfs:HFV01_24045, dar:Daro_1993, rhl:LPU83_pLPU83d0818, bof:FQV39_14950, msl:Msil_1887, metu:GNH96_15215, cmiu:B1H56_04650, erm:EYR00_11420, ruk:A4V00_16220, cmiu:B1H56_04635, cmiu:B1H56_00220, tao:THIAE_06415, cmiu:B1H56_08695, cmiu:B1H56_04640, gur:Gura_3828, dvn:HQ394_03370, rpe:RPE_1761, siw:GH266_22315, ctyk:CTK_C12920, alus:STSP2_00020, eft:M395_04585, fpl:Ferp_0745, acac:EYQ97_08600, abut:Ami103574_10230, aaxa:NCTC10138_00241, cbei:LF65_00678, peo:AS203_09430, cmiu:B1H56_00785, cmiu:B1H56_14160, cmiu:B1H56_03555, cmiu:B1H56_07835, gpa:GPA_27650, cmiu:B1H56_03505, chv:CHELV3228_0390, cmiu:B1H56_04690, cmiu:B1H56_04645, thm:CL1_0673, cmiu:B1H56_03205, bdo:EL88_08920, cmiu:B1H56_10135, fsy:FsymDg_3445, cfu:CFU_3769, ccoh:SAMEA4530647_0482, eav:EH197_15945, cmiu:B1H56_08835, cmiu:B1H56_04055, acit:HPK19_23920, cmiu:B1H56_04050, sgn:SGRA_3770, cmiu:B1H56_04930, cst:CLOST_0588, ntr:B0W44_04475, thet:F1847_00030, tid:Thein_0147, cmiu:B1H56_03575, cmiu:B1H56_04250, cmiu:B1H56_04700, cmiu:B1H56_02525, cmiu:B1H56_03225, cmiu:B1H56_01755, cmiu:B1H56_04620, cmiu:B1H56_06190, cmiu:B1H56_04625, kgy:EHF36_08190, hco:LOKO_01542, cmiu:B1H56_11520, cmiu:B1H56_07830, cmiu:B1H56_04630, cmiu:B1H56_01685